2702.507 (emmamglass/bacterialvaginosis_interactions): Glyoxylate and dicarboxylate metabolism
Organism: Gardnerella vaginalis
3 reactions and 5 genes.
The model file names no subsystems; reactions are grouped by the subsystem or pathway that their identifiers have in BiGG, VMH, KEGG or MetaCyc, so a group may be only a fragment of its pathway.
Identifiers like cgy:CGLY_10085 are KEGG genes, often of other species, which seem to stand in for this genome's matching genes.

- H2O + 2-Phosphoglycolate → Phosphate + Glycolate in the cytosol. Phosphoglycolate Phosphatase, Glyoxysomal (EC 3.1.3.18), encoded by cgy:CGLY_10085 or acac:EYQ97_09225 or gvh:HMPREF9231_0751.
- H2O + 10-Formyltetrahydrofolate ⇌ Formate + H+ + Tetrahydrofolate in the cytosol. Formyltetrahydrofolate Hydrolase (EC 3.5.1.10), encoded by hae:halTADL_3051.
- 1,2-Ethanediol + NAD ⇌ NADH + H+ + Glycolaldehyde in the cytosol. 1,2-Ethanediol:Nad+ Oxidoreductase (EC 1.1.1.77), encoded by gvh:HMPREF9231_0868.

Genes: cgy:CGLY_10085, acac:EYQ97_09225, gvh:HMPREF9231_0751, hae:halTADL_3051, gvh:HMPREF9231_0868